# De Novo Triacylglycerol Biosynthesis TG(i-20:0/14:0/17:0) (SMP0111055, PW112098)

Organism: Bos taurus
Category: Metabolic

## Summary
A triglyceride (TG, triacylglycerol, TAG, or triacylglyceride) is an ester derived from glycerol and three fatty acids. Triglycerides are the main constituents of body fat in humans and other animals, as well as vegetable fat. They are also present in the blood to enable the bidirectional transference of adipose fat and blood glucose from the liver, and are a major component of human skin oils (Wikipedia). De novo biosynthesis of triglycerides is also known as the phosphatidic acid pathway, and it is mainly associated with the liver and adipose tissue. All membrane-localized enzymes are coloured dark green in the image. First, dihydroxyacetone phosphate (or glycerone phosphate) from glycolysis is used by the cytosolic enzyme glycerol-3-phosphate dehydrogenase [NAD(+)] to synthesize sn-glycerol 3-phosphate. Second, the mitochondrial outer membrane enzyme glycerol-3-phosphate acyltransferase esterifies an acyl-group to the sn-1 position of sn-glycerol 3-phosphate to form 1-acyl-sn-glycerol 3-phosphate (lysophosphatidic acid or LPA). The next three steps are localized to the endoplasmic reticulum membrane. The enzyme 1-acyl-sn-glycerol-3-phosphate acyltransferase converts LPA into phosphatidic acid (1,2-diacyl-sn-glycerol 3-phosphate) by esterifying an acyl-group to the sn-2 position of the glycerol backbone. Next, magnesium-dependent phosphatidate phosphatase catalyzes the conversion of phosphatidic acid into diacylglycerol. Last, the enzyme diacylglycerol O-acyltransferase synthesizes triacylglycerol from diacylglycerol and a fatty acyl-CoA.

## Steps
1. NADH + Dihydroxyacetone phosphate + Hydrogen Ion => NAD + Glycerol 3-phosphate; catalysed by Glycerol-3-phosphate dehydrogenase [NAD(+)], cytoplasmic (GPD1)
2. Isoeicosanoyl-CoA + Glycerol 3-phosphate => Coenzyme A + LPA(i-20:0/0:0); catalysed by Dihydroxyacetone phosphate acyltransferase (GNPAT)
3. Transport: LPA(i-20:0/0:0) [Mitochondrial Outer Membrane] => LPA(i-20:0/0:0) [Endoplasmic Reticulum Membrane]
4. LPA(i-20:0/0:0) + Tetradecanoyl-CoA => Coenzyme A + PA(i-20:0/14:0); catalysed by 1-acyl-sn-glycerol-3-phosphate acyltransferase alpha (AGPAT1)
5. Water + PA(i-20:0/14:0) => DG(i-20:0/14:0/0:0) + Phosphate; catalysed by Lipin 1 (LPIN1)
6. Heptadecanoyl-CoA + DG(i-20:0/14:0/0:0) => Coenzyme A + TG(i-20:0/14:0/17:0); catalysed by Diacylglycerol O-acyltransferase 1 (DGAT1)

## Linked pathways
Glycolysis via Dihydroxyacetone phosphate

## Proteins
Glycerol-3-phosphate dehydrogenase [NAD(+)], cytoplasmic (GPD1, Q5EA88); Dihydroxyacetone phosphate acyltransferase (GNPAT, A4IF87); Lipin 1 (LPIN1, E1BPE8); Diacylglycerol O-acyltransferase 1 (DGAT1, Q8MK44); 1-acyl-sn-glycerol-3-phosphate acyltransferase alpha (AGPAT1, Q95JH2)

## Metabolites
Coenzyme A; DG(i-20:0/14:0/0:0); Dihydroxyacetone phosphate; Glycerol 3-phosphate; Heptadecanoyl-CoA; Hydrogen Ion; Isoeicosanoyl-CoA; LPA(i-20:0/0:0); NAD; NADH; PA(i-20:0/14:0); Phosphate; TG(i-20:0/14:0/17:0); Tetradecanoyl-CoA; Water